Pathway: Metabolic pathways - Sphingobium phenoxybenzoativorans (part 2 of 8)
KEGG pathway spph01100
Organism: Sphingobium phenoxybenzoativorans (Prokaryotes > Bacteria > Alphaproteobacteria > Sphingobium)
Projected from a reference pathway through KEGG orthologs, so not all of it need apply to this organism.
Only part of this genome's gene assignments is listed here.

De novo purine biosynthesis, PRPP + glutamine => IMP (module M00048, complete in this genome)
(10) 1-(5'-Phosphoribosyl)-5-amino-4-imidazolecarboxamide <=> 1-(5'-Phosphoribosyl)-5-formamido-4-imidazolecarboxamide. 10-Formyltetrahydrofolate + 1-(5'-Phosphoribosyl)-5-amino-4-imidazolecarboxamide <=> Tetrahydrofolate + 1-(5'-Phosphoribosyl)-5-formamido-4-imidazolecarboxamide (R04560, EC 2.1.2.3). Catalysed by phosphoribosylaminoimidazolecarboxamide formyltransferase / IMP cyclohydrolase: purH (KFK14_01360).
(11) 1-(5'-Phosphoribosyl)-5-formamido-4-imidazolecarboxamide <=> IMP. IMP + H2O <=> 1-(5'-Phosphoribosyl)-5-formamido-4-imidazolecarboxamide (R01127, EC 3.5.4.10). Catalysed by phosphoribosylaminoimidazolecarboxamide formyltransferase / IMP cyclohydrolase: purH.

Cobalamin biosynthesis, aerobic, uroporphyrinogen III => precorrin 2 => cobyrinate a,c-diamide (module M00925, complete in this genome)
(1) Uroporphyrinogen III <=> Precorrin 2. 2 S-Adenosyl-L-methionine + Uroporphyrinogen III <=> 2 S-Adenosyl-L-homocysteine + Precorrin 2 (R03194, EC 2.1.1.107). Catalysed by uroporphyrin-III C-methyltransferase / precorrin-2 dehydrogenase / sirohydrochlorin ferrochelatase: cobA (KFK14_14345), KFK14_17420; uroporphyrin-III C-methyltransferase: cobA (KFK14_09735), cobA (KFK14_10415).
(2) Precorrin 2 <=> Precorrin 3A. S-Adenosyl-L-methionine + Precorrin 2 <=> S-Adenosyl-L-homocysteine + Precorrin 3A + H+ (R03948, EC 2.1.1.130). Catalysed by precorrin-2/cobalt-factor-2 C20-methyltransferase: cobI (KFK14_09700).
(3) Precorrin 3A <=> Precorrin 3B. Precorrin 3A + Oxygen + NADH + H+ <=> Precorrin 3B + NAD+ + H2O (R05217, EC 1.14.13.83). Catalysed by precorrin-3B synthase: KFK14_09690.
(4) Precorrin 3B <=> Precorrin 4. S-Adenosyl-L-methionine + Precorrin 3B <=> S-Adenosyl-L-homocysteine + Precorrin 4 (R05180, EC 2.1.1.131). Catalysed by precorrin-3B C17-methyltransferase / cobalt-factor III methyltransferase: cobJ (KFK14_09705).
(5) Precorrin 4 <=> Precorrin 5. S-Adenosyl-L-methionine + Precorrin 4 <=> S-Adenosyl-L-homocysteine + Precorrin 5 (R05181, EC 2.1.1.133). Catalysed by precorrin-4/cobalt-precorrin-4 C11-methyltransferase: cobM (KFK14_09725).
(6) Precorrin 5 <=> Precorrin 6X. Precorrin 6X + Acetate + S-Adenosyl-L-homocysteine <=> Precorrin 5 + S-Adenosyl-L-methionine + H2O (R05219, EC 2.1.1.152). Catalysed by precorrin-6A synthase: cobF (KFK14_09740).
(7) Precorrin 6X <=> Precorrin 6Y. Precorrin 6Y + NADP+ <=> Precorrin 6X + NADPH + H+ (R05150, EC 1.3.1.54). Catalysed by precorrin-6A/cobalt-precorrin-6A reductase: KFK14_09710.
(8) Precorrin 6Y <=> Precorrin 8X. 2 S-Adenosyl-L-methionine + Precorrin 6Y <=> 2 S-Adenosyl-L-homocysteine + Precorrin 8X + CO2 (R05149, EC 2.1.1.132). Catalysed by precorrin-6B C5,15-methyltransferase / cobalt-precorrin-6B C5,C15-methyltransferase: KFK14_09715.
(9) Precorrin 8X <=> Hydrogenobyrinate (R05177, EC 5.4.99.61). Catalysed by precorrin-8X/cobalt-precorrin-8 methylmutase: KFK14_09695.
(10) Hydrogenobyrinate <=> Hydrogenobyrinate a,c diamide. Hydrogenobyrinate + 2 L-Glutamine + 2 ATP + 2 H2O <=> Hydrogenobyrinate a,c diamide + 2 Orthophosphate + 2 L-Glutamate + 2 ADP (R05224, EC 6.3.5.9). Catalysed by cobyrinic acid a,c-diamide synthase: KFK14_09730.
(11) Hydrogenobyrinate a,c diamide <=> Cob(II)yrinate a,c diamide. Hydrogenobyrinate a,c diamide + Cobalt ion + ATP + H2O <=> Cob(II)yrinate a,c diamide + Orthophosphate + ADP + H+ (R05227, EC 6.6.1.2). Catalysed by cobaltochelatase CobN: cobN (KFK14_09685); cobaltochelatase CobS: cobS (KFK14_17170); cobaltochelatase CobT: cobT (KFK14_17180).

Glycolysis (Embden-Meyerhof pathway), glucose => pyruvate (module M00001, complete in this genome)
(1) alpha-D-Glucose <=> alpha-D-Glucose 6-phosphate. ATP + alpha-D-Glucose <=> ADP + alpha-D-Glucose 6-phosphate (R01786, EC 2.7.1.2). Catalysed by glucokinase: glk (KFK14_14260).
(2) alpha-D-Glucose 6-phosphate <=> D-Fructose 6-phosphate (R13199, EC 5.3.1.9). Catalysed by glucose-6-phosphate isomerase: pgi (KFK14_12360).
(3) D-Fructose 6-phosphate <=> D-Fructose 1,6-bisphosphate. ATP + D-Fructose 6-phosphate <=> ADP + D-Fructose 1,6-bisphosphate (R00756, EC 2.7.1.11). Catalysed by 6-phosphofructokinase 2: KFK14_20925.
(4) D-Fructose 1,6-bisphosphate <=> Glycerone phosphate + D-Glyceraldehyde 3-phosphate (R01068, EC 4.1.2.13). Catalysed by fructose-bisphosphate aldolase, class I: KFK14_12565.
(5) Glycerone phosphate <=> D-Glyceraldehyde 3-phosphate. D-Glyceraldehyde 3-phosphate <=> Glycerone phosphate (R01015, EC 5.3.1.1). Catalysed by triosephosphate isomerase (TIM): tpiA (KFK14_14635).
(6) D-Glyceraldehyde 3-phosphate <=> 3-Phospho-D-glyceroyl phosphate. D-Glyceraldehyde 3-phosphate + Orthophosphate + NAD+ <=> 3-Phospho-D-glyceroyl phosphate + NADH + H+ (R01061, EC 1.2.1.12). Catalysed by glyceraldehyde 3-phosphate dehydrogenase (phosphorylating): gap (KFK14_12575).
(7) 3-Phospho-D-glyceroyl phosphate <=> 3-Phospho-D-glycerate. ATP + 3-Phospho-D-glycerate <=> ADP + 3-Phospho-D-glyceroyl phosphate (R01512, EC 2.7.2.3). Catalysed by phosphoglycerate kinase: KFK14_12570.
(8) 3-Phospho-D-glycerate <=> 2-Phospho-D-glycerate. 2-Phospho-D-glycerate <=> 3-Phospho-D-glycerate (R01518, EC 5.4.2.11). Catalysed by 2,3-bisphosphoglycerate-dependent phosphoglycerate mutase: gpmA (KFK14_06605).
(9) 2-Phospho-D-glycerate <=> Phosphoenolpyruvate. 2-Phospho-D-glycerate <=> Phosphoenolpyruvate + H2O (R00658, EC 4.2.1.11). Catalysed by enolase 1/2/3: eno (KFK14_10595).
(10) Phosphoenolpyruvate <=> Pyruvate. ATP + Pyruvate <=> ADP + Phosphoenolpyruvate (R00200, EC 2.7.1.40). Catalysed by pyruvate kinase: pyk (KFK14_04390).

Lysine biosynthesis, succinyl-DAP pathway, aspartate => lysine (module M00016, complete in this genome)
(1) L-Aspartate <=> 4-Phospho-L-aspartate. ATP + L-Aspartate <=> ADP + 4-Phospho-L-aspartate (R00480, EC 2.7.2.4). Catalysed by aspartate kinase: KFK14_00905, KFK14_03115.
(2) 4-Phospho-L-aspartate <=> L-Aspartate 4-semialdehyde. L-Aspartate 4-semialdehyde + Orthophosphate + NADP+ <=> 4-Phospho-L-aspartate + NADPH + H+ (R02291, EC 1.2.1.11). Catalysed by aspartate-semialdehyde dehydrogenase: KFK14_11595.
(3) L-Aspartate 4-semialdehyde <=> (2S,4S)-4-Hydroxy-2,3,4,5-tetrahydrodipicolinate. L-Aspartate 4-semialdehyde + Pyruvate <=> (2S,4S)-4-Hydroxy-2,3,4,5-tetrahydrodipicolinate + H2O (R10147, EC 4.3.3.7). Catalysed by 4-hydroxy-tetrahydrodipicolinate synthase: KFK14_13670.
(4) (2S,4S)-4-Hydroxy-2,3,4,5-tetrahydrodipicolinate <=> 2,3,4,5-Tetrahydrodipicolinate. 2,3,4,5-Tetrahydrodipicolinate + NAD+ + H2O <=> (2S,4S)-4-Hydroxy-2,3,4,5-tetrahydrodipicolinate + NADH + H+ (R04198, EC 1.17.1.8). Catalysed by 4-hydroxy-tetrahydrodipicolinate reductase: KFK14_02955. Alternatively: 2,3,4,5-Tetrahydrodipicolinate + NADP+ + H2O <=> (2S,4S)-4-Hydroxy-2,3,4,5-tetrahydrodipicolinate + NADPH + H+ (R04199, EC 1.17.1.8). Catalysed by 4-hydroxy-tetrahydrodipicolinate reductase: KFK14_02955.
(5) 2,3,4,5-Tetrahydrodipicolinate <=> N-Succinyl-2-L-amino-6-oxoheptanedioate. Succinyl-CoA + 2,3,4,5-Tetrahydrodipicolinate + H2O <=> CoA + N-Succinyl-2-L-amino-6-oxoheptanedioate (R04365, EC 2.3.1.117). Catalysed by 2,3,4,5-tetrahydropyridine-2,6-dicarboxylate N-succinyltransferase: dapD (KFK14_03035).
(6) N-Succinyl-2-L-amino-6-oxoheptanedioate <=> N-Succinyl-LL-2,6-diaminoheptanedioate. N-Succinyl-LL-2,6-diaminoheptanedioate + 2-Oxoglutarate <=> N-Succinyl-2-L-amino-6-oxoheptanedioate + L-Glutamate (R04475, EC 2.6.1.17). Catalysed by acetylornithine/N-succinyldiaminopimelate aminotransferase: KFK14_22630; N-succinyldiaminopimelate aminotransferase: KFK14_23835.
(7) N-Succinyl-LL-2,6-diaminoheptanedioate <=> LL-2,6-Diaminoheptanedioate. N-Succinyl-LL-2,6-diaminoheptanedioate + H2O <=> Succinate + LL-2,6-Diaminoheptanedioate (R02734, EC 3.5.1.18). Catalysed by succinyl-diaminopimelate desuccinylase: dapE (KFK14_00050).
(8) LL-2,6-Diaminoheptanedioate <=> meso-2,6-Diaminoheptanedioate (R02735, EC 5.1.1.7). Catalysed by diaminopimelate epimerase: KFK14_08780.
(9) meso-2,6-Diaminoheptanedioate <=> L-Lysine. meso-2,6-Diaminoheptanedioate <=> L-Lysine + CO2 (R00451, EC 4.1.1.20). Catalysed by diaminopimelate decarboxylase: KFK14_09135, lysA (KFK14_17415).

Cobalamin biosynthesis, cobyrinate a,c-diamide => cobalamin (module M00122, complete in this genome)
(1) Cob(II)yrinate a,c diamide <=> Adenosyl cobyrinate a,c diamide. 2 ATP + 2 Cob(II)yrinate a,c diamide + [Reduced NADPH---hemoprotein reductase] <=> 2 Triphosphate + 2 Adenosyl cobyrinate a,c diamide + [Oxidized NADPH---hemoprotein reductase] (R12184, EC 2.5.1.17). Catalysed by cob(I)alamin adenosyltransferase: KFK14_19880; cob(I)alamin adenosyltransferase: cobO (KFK14_02930), cobO (KFK14_09745).
(2) Adenosyl cobyrinate a,c diamide <=> Adenosyl cobyrinate hexaamide. Adenosyl cobyrinate a,c diamide + 4 L-Glutamine + 4 ATP + 4 H2O <=> Adenosyl cobyrinate hexaamide + 4 L-Glutamate + 4 Orthophosphate + 4 ADP (R05225, EC 6.3.5.10). Catalysed by adenosylcobyric acid synthase: KFK14_02845, KFK14_09785.
(3) Adenosyl cobyrinate hexaamide <=> Adenosyl cobinamide. ATP + Adenosyl cobyrinate hexaamide + (R)-1-Aminopropan-2-ol <=> ADP + Orthophosphate + Adenosyl cobinamide (R07302, EC 6.3.1.10). Catalysed by adenosylcobinamide-phosphate synthase: cobD (KFK14_02840), cobD (KFK14_09780).
(4) Adenosyl cobinamide <=> Adenosyl cobinamide phosphate. Adenosyl cobinamide + ATP <=> Adenosyl cobinamide phosphate + ADP (R05221, EC 2.7.1.156). Catalysed by adenosylcobinamide kinase / adenosylcobinamide-phosphate guanylyltransferase: cobU (KFK14_02830), cobU (KFK14_09790). Alternatively: Adenosyl cobinamide + GTP <=> Adenosyl cobinamide phosphate + GDP (R06558, EC 2.7.1.156). Catalysed by adenosylcobinamide kinase / adenosylcobinamide-phosphate guanylyltransferase: cobU.
Alternative to steps 3-4: Adenosyl cobyrinate hexaamide <=> Adenosyl cobinamide phosphate. Adenosyl cobyrinate hexaamide + D-1-Aminopropan-2-ol O-phosphate + ATP <=> Adenosyl cobinamide phosphate + ADP + Orthophosphate (R06529, EC 6.3.1.10). Catalysed by adenosylcobinamide-phosphate synthase: cobD.
(5) Adenosyl cobinamide phosphate <=> Adenosine-GDP-cobinamide. Adenosyl cobinamide phosphate + GTP <=> Adenosine-GDP-cobinamide + Diphosphate (R05222, EC 2.7.7.62). Catalysed by adenosylcobinamide kinase / adenosylcobinamide-phosphate guanylyltransferase: cobU.
(6) New starting compound: Dimethylbenzimidazole <=> N1-(5-Phospho-alpha-D-ribosyl)-5,6-dimethylbenzimidazole. Nicotinate D-ribonucleotide + Dimethylbenzimidazole <=> Nicotinate + N1-(5-Phospho-alpha-D-ribosyl)-5,6-dimethylbenzimidazole + H+ (R04148, EC 2.4.2.21). Catalysed by nicotinate-nucleotide--dimethylbenzimidazole phosphoribosyltransferase: cobT (KFK14_08320), cobT (KFK14_09760).
(7) N1-(5-Phospho-alpha-D-ribosyl)-5,6-dimethylbenzimidazole <=> alpha-Ribazole. N1-(5-Phospho-alpha-D-ribosyl)-5,6-dimethylbenzimidazole + H2O <=> alpha-Ribazole + Orthophosphate (R04594, EC 3.1.3.73). Catalysed by alpha-ribazole phosphatase: KFK14_08315, KFK14_09765.
(8) Adenosine-GDP-cobinamide + alpha-Ribazole <=> Cobamide coenzyme. Cobamide coenzyme + GMP <=> Adenosine-GDP-cobinamide + alpha-Ribazole (R05223, EC 2.7.8.26). Catalysed by adenosylcobinamide-GDP ribazoletransferase: KFK14_08310, KFK14_09770.

Leucine degradation, leucine => acetoacetate + acetyl-CoA (module M00036, complete in this genome)
(1) L-Leucine <=> 4-Methyl-2-oxopentanoate. L-Leucine + 2-Oxoglutarate <=> 4-Methyl-2-oxopentanoate + L-Glutamate (R01090, EC 2.6.1.42). Catalysed by branched-chain amino acid aminotransferase: KFK14_04325.
(2) 4-Methyl-2-oxopentanoate + Enzyme N6-(lipoyl)lysine => [Dihydrolipoyllysine-residue (2-methylpropanoyl)transferase] S-(3-methylbutanoyl)dihydrolipoyllysine. 4-Methyl-2-oxopentanoate + Thiamin diphosphate <=> 3-Methyl-1-hydroxybutyl-ThPP + CO2 (R07601, EC 1.2.4.4). Catalysed by 2-oxoisovalerate dehydrogenase E1 component subunit alpha: KFK14_12670; 2-oxoisovalerate dehydrogenase E1 component subunit beta: KFK14_12665. Then: 3-Methyl-1-hydroxybutyl-ThPP + Enzyme N6-(lipoyl)lysine <=> [Dihydrolipoyllysine-residue (2-methylpropanoyl)transferase] S-(3-methylbutanoyl)dihydrolipoyllysine + Thiamin diphosphate (R07602, EC 1.2.4.4). Catalysed by 2-oxoisovalerate dehydrogenase E1 component subunit alpha: KFK14_12670; 2-oxoisovalerate dehydrogenase E1 component subunit beta: KFK14_12665.
(3) [Dihydrolipoyllysine-residue (2-methylpropanoyl)transferase] S-(3-methylbutanoyl)dihydrolipoyllysine <=> 3-Methylbutanoyl-CoA + Enzyme N6-(dihydrolipoyl)lysine. 3-Methylbutanoyl-CoA + Enzyme N6-(dihydrolipoyl)lysine <=> CoA + [Dihydrolipoyllysine-residue (2-methylpropanoyl)transferase] S-(3-methylbutanoyl)dihydrolipoyllysine (R04097, EC 2.3.1.168). Catalysed by 2-oxoisovalerate dehydrogenase E2 component (dihydrolipoyl transacylase): KFK14_12660.
(4) Enzyme N6-(dihydrolipoyl)lysine <=> Enzyme N6-(lipoyl)lysine. Reaction R07618 (lpdA), as in step 6 of module M00009.
(5) From the product of step 3: 3-Methylbutanoyl-CoA <=> 3-Methylcrotonyl-CoA. 3-Methylbutanoyl-CoA + FAD <=> 3-Methylcrotonyl-CoA + FADH2 (R04095, EC 1.3.8.4, 1.3.8.7). Catalysed by acyl-CoA dehydrogenase: KFK14_03555, KFK14_04565, KFK14_04850, KFK14_05305, KFK14_05390, KFK14_23020; isovaleryl-CoA dehydrogenase: KFK14_02895, KFK14_05660.
(6) 3-Methylcrotonyl-CoA <=> 3-Methylglutaconyl-CoA. ATP + 3-Methylcrotonyl-CoA + HCO3- <=> ADP + Orthophosphate + 3-Methylglutaconyl-CoA (R04138, EC 6.4.1.4). Catalysed by 3-methylcrotonyl-CoA carboxylase alpha subunit: KFK14_02910, KFK14_10875; 3-methylcrotonyl-CoA carboxylase beta subunit: KFK14_02900, KFK14_05605, KFK14_10870.
(7) 3-Methylglutaconyl-CoA <=> (S)-3-Hydroxy-3-methylglutaryl-CoA. (S)-3-Hydroxy-3-methylglutaryl-CoA <=> 3-Methylglutaconyl-CoA + H2O (R02085, EC 4.2.1.18). Catalysed by methylglutaconyl-CoA hydratase: KFK14_10815.
(8) (S)-3-Hydroxy-3-methylglutaryl-CoA <=> Acetoacetate. (S)-3-Hydroxy-3-methylglutaryl-CoA <=> Acetyl-CoA + Acetoacetate (R01360, EC 4.1.3.4). Catalysed by hydroxymethylglutaryl-CoA lyase: KFK14_05035, KFK14_10775.

Deoxyribonucleotide biosynthesis, ADP/GDP/CDP/UDP => dATP/dGTP/dCTP/dUTP (module M00053, complete in this genome)
(1) ADP <=> dADP. dADP + Thioredoxin disulfide + H2O <=> Thioredoxin + ADP (R02017, EC 1.17.4.1). Catalysed by ribonucleoside-diphosphate reductase alpha chain: KFK14_23475; ribonucleoside-diphosphate reductase beta chain: KFK14_23490.
(2) dADP <=> dATP. ATP + dADP <=> ADP + dATP (R01137, EC 2.7.4.6). Catalysed by nucleoside-diphosphate kinase: ndk (KFK14_08690).
(3) New starting compound: GDP <=> dGDP. dGDP + Thioredoxin disulfide + H2O <=> GDP + Thioredoxin (R02019, EC 1.17.4.1). Catalysed by ribonucleoside-diphosphate reductase alpha chain: KFK14_23475; ribonucleoside-diphosphate reductase beta chain: KFK14_23490.
(4) dGDP <=> dGTP. ATP + dGDP <=> ADP + dGTP (R01857, EC 2.7.4.6). Catalysed by nucleoside-diphosphate kinase: ndk.
(5) New starting compound: CDP <=> dCDP. dCDP + Thioredoxin disulfide + H2O <=> Thioredoxin + CDP (R02024, EC 1.17.4.1). Catalysed by ribonucleoside-diphosphate reductase alpha chain: KFK14_23475; ribonucleoside-diphosphate reductase beta chain: KFK14_23490.
(6) dCDP <=> dCTP. ATP + dCDP <=> ADP + dCTP (R02326, EC 2.7.4.6). Catalysed by nucleoside-diphosphate kinase: ndk.
(7) New starting compound: UDP <=> dUDP. dUDP + Thioredoxin disulfide + H2O <=> Thioredoxin + UDP (R02018, EC 1.17.4.1). Catalysed by ribonucleoside-diphosphate reductase alpha chain: KFK14_23475; ribonucleoside-diphosphate reductase beta chain: KFK14_23490.
(8) dUDP <=> dUTP. ATP + dUDP <=> ADP + dUTP (R02331, EC 2.7.4.6). Catalysed by nucleoside-diphosphate kinase: ndk.

Gluconeogenesis, oxaloacetate => fructose-6P (module M00003, complete in this genome)
(1) Oxaloacetate <=> Phosphoenolpyruvate. ATP + Oxaloacetate <=> ADP + Phosphoenolpyruvate + CO2 (R00341, EC 4.1.1.49). Catalysed by phosphoenolpyruvate carboxykinase (ATP): KFK14_08610, KFK14_09300, KFK14_20845.
(2) Phosphoenolpyruvate <=> 2-Phospho-D-glycerate. Reaction R00658 (eno), as in step 9 of module M00001.
(3) 2-Phospho-D-glycerate <=> 3-Phospho-D-glycerate. Reaction R01518 (gpmA), as in step 8 of module M00001.
(4) 3-Phospho-D-glycerate <=> 3-Phospho-D-glyceroyl phosphate. Reaction R01512 (KFK14_12570), as in step 7 of module M00001.
(5) 3-Phospho-D-glyceroyl phosphate <=> D-Glyceraldehyde 3-phosphate. Reaction R01061 (gap), as in step 6 of module M00001.
(6) D-Glyceraldehyde 3-phosphate <=> Glycerone phosphate. Reaction R01015 (tpiA), as in step 5 of module M00001.
(7) Glycerone phosphate + D-Glyceraldehyde 3-phosphate <=> D-Fructose 1,6-bisphosphate. Reaction R01068 (KFK14_12565), as in step 4 of module M00001.
(8) D-Fructose 1,6-bisphosphate <=> D-Fructose 6-phosphate. D-Fructose 1,6-bisphosphate + H2O <=> D-Fructose 6-phosphate + Orthophosphate (R00762, EC 3.1.3.11). Catalysed by fructose-1,6-bisphosphatase II / sedoheptulose-1,7-bisphosphatase: glpX (KFK14_18620).

Shikimate pathway, phosphoenolpyruvate + erythrose-4P => chorismate (module M00022, complete in this genome)
(1) Phosphoenolpyruvate + D-Erythrose 4-phosphate <=> 2-Dehydro-3-deoxy-D-arabino-heptonate 7-phosphate. Phosphoenolpyruvate + D-Erythrose 4-phosphate + H2O <=> 2-Dehydro-3-deoxy-D-arabino-heptonate 7-phosphate + Orthophosphate (R01826, EC 2.5.1.54). Catalysed by 3-deoxy-7-phosphoheptulonate synthase: KFK14_17195.
(2) 2-Dehydro-3-deoxy-D-arabino-heptonate 7-phosphate <=> 3-Dehydroquinate. 2-Dehydro-3-deoxy-D-arabino-heptonate 7-phosphate <=> 3-Dehydroquinate + Orthophosphate (R03083, EC 4.2.3.4). Catalysed by 3-dehydroquinate synthase: aroB (KFK14_16250).
(3) 3-Dehydroquinate <=> 3-Dehydroshikimate. 3-Dehydroquinate <=> 3-Dehydroshikimate + H2O (R03084, EC 4.2.1.10). Catalysed by 3-dehydroquinate dehydratase II: aroQ (KFK14_20075).
(4) 3-Dehydroshikimate <=> Shikimate. Shikimate + NADP+ <=> 3-Dehydroshikimate + NADPH + H+ (R02413, EC 1.1.1.25). Catalysed by shikimate dehydrogenase: aroE (KFK14_01030).
(5) Shikimate <=> Shikimate 3-phosphate. ATP + Shikimate <=> ADP + Shikimate 3-phosphate (R02412, EC 2.7.1.71). Catalysed by shikimate kinase: KFK14_16245.
(6) Shikimate 3-phosphate <=> 5-O-(1-Carboxyvinyl)-3-phosphoshikimate. Phosphoenolpyruvate + Shikimate 3-phosphate <=> Orthophosphate + 5-O-(1-Carboxyvinyl)-3-phosphoshikimate (R03460, EC 2.5.1.19). Catalysed by 3-phosphoshikimate 1-carboxyvinyltransferase: aroA (KFK14_15245).
(7) 5-O-(1-Carboxyvinyl)-3-phosphoshikimate <=> Chorismate. 5-O-(1-Carboxyvinyl)-3-phosphoshikimate <=> Chorismate + Orthophosphate (R01714, EC 4.2.3.5). Catalysed by chorismate synthase: aroC (KFK14_17225).

UDP-MurNAc biosynthesis, Fru-6P => UDP-MurNAc (module M00995, complete in this genome)
(1) D-Fructose 6-phosphate <=> D-Glucosamine 6-phosphate. L-Glutamine + D-Fructose 6-phosphate <=> L-Glutamate + D-Glucosamine 6-phosphate (R00768, EC 2.6.1.16). Catalysed by glutamine---fructose-6-phosphate transaminase (isomerizing): glmS (KFK14_02850).
(2) D-Glucosamine 6-phosphate <=> alpha-D-Glucosamine 1-phosphate. alpha-D-Glucosamine 1-phosphate <=> D-Glucosamine 6-phosphate (R02060, EC 5.4.2.10). Catalysed by phosphoglucosamine mutase: KFK14_04150.
(3) alpha-D-Glucosamine 1-phosphate <=> N-Acetyl-alpha-D-glucosamine 1-phosphate. Acetyl-CoA + alpha-D-Glucosamine 1-phosphate <=> CoA + N-Acetyl-alpha-D-glucosamine 1-phosphate (R05332, EC 2.3.1.157). Catalysed by bifunctional UDP-N-acetylglucosamine pyrophosphorylase / glucosamine-1-phosphate N-acetyltransferase: glmU (KFK14_06205).
(4) N-Acetyl-alpha-D-glucosamine 1-phosphate <=> UDP-N-acetyl-alpha-D-glucosamine. UTP + N-Acetyl-alpha-D-glucosamine 1-phosphate <=> Diphosphate + UDP-N-acetyl-alpha-D-glucosamine (R00416, EC 2.7.7.23). Catalysed by bifunctional UDP-N-acetylglucosamine pyrophosphorylase / glucosamine-1-phosphate N-acetyltransferase: glmU.
(5) UDP-N-acetyl-alpha-D-glucosamine <=> UDP-N-acetyl-3-(1-carboxyvinyl)-D-glucosamine. Phosphoenolpyruvate + UDP-N-acetyl-alpha-D-glucosamine <=> UDP-N-acetyl-3-(1-carboxyvinyl)-D-glucosamine + Orthophosphate (R00660, EC 2.5.1.7). Catalysed by UDP-N-acetylglucosamine 1-carboxyvinyltransferase: murA (KFK14_19905).
(6) UDP-N-acetyl-3-(1-carboxyvinyl)-D-glucosamine <=> UDP-N-acetylmuramate. UDP-N-acetylmuramate + NAD+ <=> UDP-N-acetyl-3-(1-carboxyvinyl)-D-glucosamine + NADH + H+ (R03191, EC 1.3.1.98). Catalysed by UDP-N-acetylmuramate dehydrogenase: murB (KFK14_15510). Alternatively: UDP-N-acetylmuramate + NADP+ <=> UDP-N-acetyl-3-(1-carboxyvinyl)-D-glucosamine + NADPH + H+ (R03192, EC 1.3.1.98). Catalysed by UDP-N-acetylmuramate dehydrogenase: murB.

Tryptophan biosynthesis, chorismate => tryptophan (module M00023, complete in this genome)
(1) Chorismate <=> Anthranilate. Chorismate + Ammonia <=> Anthranilate + Pyruvate + H2O (R00985, EC 4.1.3.27). Catalysed by anthranilate synthase component I: trpE (KFK14_14645); anthranilate synthase component II: KFK14_12380. Alternatively: Chorismate + L-Glutamine <=> Anthranilate + Pyruvate + L-Glutamate (R00986, EC 4.1.3.27). Catalysed by anthranilate synthase component I: trpE; anthranilate synthase component II: KFK14_12380.
(2) Anthranilate <=> N-(5-Phospho-D-ribosyl)anthranilate. N-(5-Phospho-D-ribosyl)anthranilate + Diphosphate <=> Anthranilate + 5-Phospho-alpha-D-ribose 1-diphosphate (R01073, EC 2.4.2.18). Catalysed by anthranilate phosphoribosyltransferase: trpD (KFK14_12385).
(3) N-(5-Phospho-D-ribosyl)anthranilate <=> 1-(2-Carboxyphenylamino)-1-deoxy-D-ribulose 5-phosphate (R03509, EC 5.3.1.24). Catalysed by phosphoribosylanthranilate isomerase: KFK14_11785.
(4) 1-(2-Carboxyphenylamino)-1-deoxy-D-ribulose 5-phosphate <=> Indoleglycerol phosphate. 1-(2-Carboxyphenylamino)-1-deoxy-D-ribulose 5-phosphate <=> Indoleglycerol phosphate + CO2 + H2O (R03508, EC 4.1.1.48). Catalysed by indole-3-glycerol phosphate synthase: trpC (KFK14_12390).
(5) Indoleglycerol phosphate <=> L-Tryptophan. L-Serine + Indoleglycerol phosphate <=> L-Tryptophan + D-Glyceraldehyde 3-phosphate + H2O (R02722, EC 4.2.1.20). Catalysed by tryptophan synthase alpha chain: trpA (KFK14_11775); tryptophan synthase beta chain: trpB (KFK14_11780).

Ornithine biosynthesis, glutamate => ornithine (module M00028, complete in this genome)
(1) L-Glutamate <=> N-Acetyl-L-glutamate. Acetyl-CoA + L-Glutamate <=> CoA + N-Acetyl-L-glutamate (R00259, EC 2.3.1.1). Catalysed by glutamate N-acetyltransferase / amino-acid N-acetyltransferase: argJ (KFK14_11700).
(2) N-Acetyl-L-glutamate <=> N-Acetyl-L-glutamate 5-phosphate. ATP + N-Acetyl-L-glutamate <=> ADP + N-Acetyl-L-glutamate 5-phosphate (R02649, EC 2.7.2.8). Catalysed by acetylglutamate kinase: argB (KFK14_19835).
(3) N-Acetyl-L-glutamate 5-phosphate <=> N-Acetyl-L-glutamate 5-semialdehyde. N-Acetyl-L-glutamate 5-semialdehyde + Orthophosphate + NADP+ <=> N-Acetyl-L-glutamate 5-phosphate + NADPH + H+ (R03443, EC 1.2.1.38). Catalysed by N-acetyl-gamma-glutamyl-phosphate reductase: argC (KFK14_02280).
(4) N-Acetyl-L-glutamate 5-semialdehyde <=> N-Acetylornithine. N-Acetylornithine + 2-Oxoglutarate <=> N-Acetyl-L-glutamate 5-semialdehyde + L-Glutamate (R02283, EC 2.6.1.11). Catalysed by acetylornithine/N-succinyldiaminopimelate aminotransferase: KFK14_22630.
(5) N-Acetylornithine <=> L-Ornithine. N-Acetylornithine + H2O <=> Acetate + L-Ornithine (R00669, EC 3.5.1.16). Catalysed by acetylornithine deacetylase: argE (KFK14_02330), KFK14_04935. Alternatively: N-Acetylornithine + L-Glutamate <=> L-Ornithine + N-Acetyl-L-glutamate (R02282, EC 2.3.1.35). Catalysed by glutamate N-acetyltransferase / amino-acid N-acetyltransferase: argJ.

Glyoxylate cycle (module M00012, complete in this genome)
(1) Acetyl-CoA + Oxaloacetate <=> Citrate. Reaction R00351 (KFK14_00515, KFK14_12420), as in step 1 of module M00009.
(2) Citrate <=> cis-Aconitate. Reaction R01325 (KFK14_17525, acnA), as in step 2 of module M00009.
(3) cis-Aconitate <=> Isocitrate. Reaction R01900 (KFK14_17525, acnA), as in step 2 of module M00009.
(4) Isocitrate <=> Glyoxylate. Isocitrate <=> Succinate + Glyoxylate (R00479, EC 4.1.3.1). Catalysed by isocitrate/methylisocitrate lyase: KFK14_17205.
(5) Acetyl-CoA + Glyoxylate <=> (S)-Malate. (S)-Malate + CoA <=> Acetyl-CoA + H2O + Glyoxylate (R00472, EC 2.3.3.9). Catalysed by malate synthase: KFK14_15175.
(6) (S)-Malate <=> Oxaloacetate. Reaction R00342 (mdh), as in step 10 of module M00009.

Threonine biosynthesis, aspartate => homoserine => threonine (module M00018, complete in this genome)
(1) L-Aspartate <=> 4-Phospho-L-aspartate. Reaction R00480 (KFK14_00905, KFK14_03115), as in step 1 of module M00016.
(2) 4-Phospho-L-aspartate <=> L-Aspartate 4-semialdehyde. Reaction R02291 (KFK14_11595), as in step 2 of module M00016.
(3) L-Aspartate 4-semialdehyde <=> L-Homoserine. L-Homoserine + NAD+ <=> L-Aspartate 4-semialdehyde + NADH + H+ (R01773, EC 1.1.1.3). Catalysed by homoserine dehydrogenase: KFK14_18610. Alternatively: L-Homoserine + NADP+ <=> L-Aspartate 4-semialdehyde + NADPH + H+ (R01775, EC 1.1.1.3). Catalysed by homoserine dehydrogenase: KFK14_18610.
(4) L-Homoserine <=> O-Phospho-L-homoserine. ATP + L-Homoserine <=> ADP + O-Phospho-L-homoserine (R01771, EC 2.7.1.39). Catalysed by homoserine kinase type II: thrB (KFK14_15650).
(5) O-Phospho-L-homoserine <=> L-Threonine. O-Phospho-L-homoserine + H2O <=> L-Threonine + Orthophosphate (R01466, EC 4.2.3.1). Catalysed by threonine synthase: KFK14_16705.

Lycopene biosynthesis, geranylgeranyl-PP => lycopene (module M00097, complete in this genome)
(1) Geranylgeranyl diphosphate <=> Prephytoene diphosphate. 2 Geranylgeranyl diphosphate <=> Diphosphate + Prephytoene diphosphate (R02065, EC 2.5.1.32). Catalysed by 15-cis-phytoene synthase: KFK14_02715.
(2) Prephytoene diphosphate <=> 15-cis-Phytoene. Prephytoene diphosphate <=> Diphosphate + 15-cis-Phytoene (R04218, EC 2.5.1.32). Catalysed by 15-cis-phytoene synthase: KFK14_02715.
(3) 15-cis-Phytoene <=> 15,9'-dicis-Phytofluene. Reaction R09653.
(4) 15,9'-dicis-Phytofluene <=> 9,15,9'-tricis-zeta-Carotene. Reaction R09654.
(5) 9,15,9'-tricis-zeta-Carotene <=> 9,9'-dicis-zeta-Carotene. Reaction R09655.
(6) 9,9'-dicis-zeta-Carotene <=> 7,9,9'-tricis-Neurosporene. Reaction R09656.
(7) 7,9,9'-tricis-Neurosporene <=> 7,9,7',9'-tetracis-Lycopene. Reaction R09658.
(8) 7,9,7',9'-tetracis-Lycopene <=> Lycopene. Reaction R07512.
(9) From the product of step 2: 15-cis-Phytoene <=> all-trans-Phytofluene. 15-cis-Phytoene + Acceptor <=> all-trans-Phytofluene + Reduced acceptor (R09692, EC 1.3.99.28, 1.3.99.29, 1.3.99.31). Catalysed by phytoene desaturase: KFK14_02725.
(10) all-trans-Phytofluene <=> all-trans-zeta-Carotene. all-trans-Phytofluene + Acceptor <=> all-trans-zeta-Carotene + Reduced acceptor (R04787, EC 1.3.99.28, 1.3.99.29, 1.3.99.31). Catalysed by phytoene desaturase: KFK14_02725.
(11) all-trans-zeta-Carotene <=> all-trans-Neurosporene. all-trans-zeta-Carotene + Reduced acceptor + Oxygen <=> all-trans-Neurosporene + 2 H2O + Acceptor (R04798, EC 1.3.99.26, 1.3.99.28, 1.3.99.31). Catalysed by phytoene desaturase: KFK14_02725.
(12) all-trans-Neurosporene <=> Lycopene. all-trans-Neurosporene + Reduced acceptor + Oxygen <=> Lycopene + Acceptor + 2 H2O (R04800, EC 1.3.99.26, 1.3.99.31). Catalysed by phytoene desaturase: KFK14_02725.

Pyrimidine deoxyribonucleotide biosynthesis, UDP => dTTP (module M00938, complete in this genome)
(1) UDP <=> dUDP. Reaction R02018 (KFK14_23475, KFK14_23490), as in step 7 of module M00053.
(2) dUDP <=> dUTP. Reaction R02331 (ndk), as in step 8 of module M00053.
(3) dUTP <=> dUMP. dUTP + H2O <=> dUMP + Diphosphate (R02100, EC 3.6.1.23). Catalysed by dUTP diphosphatase: dut (KFK14_23745).
(4) dUMP <=> dTMP. dUMP + 5,10-Methylenetetrahydrofolate <=> Dihydrofolate + dTMP (R02101, EC 2.1.1.45). Catalysed by thymidylate synthase: thyA (KFK14_12675).
(5) dTMP <=> dTDP. ATP + dTMP <=> ADP + dTDP (R02094, EC 2.7.4.9). Catalysed by dTMP kinase: tmk (KFK14_12130).
(6) dTDP <=> dTTP. ATP + dTDP <=> ADP + dTTP (R02093, EC 2.7.4.6). Catalysed by nucleoside-diphosphate kinase: ndk.

Adenine ribonucleotide degradation, AMP => Urate (module M00958, complete in this genome)
(1) AMP <=> IMP. Reaction R00181.
(2) IMP <=> Inosine. IMP + H2O <=> Inosine + Orthophosphate (R01126, EC 3.1.3.5). Catalysed by 5'/3'-nucleotidase: surE (KFK14_23695).
(3) From the substrate of step 1: AMP <=> Adenosine. AMP + H2O <=> Adenosine + Orthophosphate (R00183, EC 3.1.3.5). Catalysed by 5'/3'-nucleotidase: surE.
(4) Adenosine <=> Inosine. Adenosine + H2O <=> Inosine + Ammonia (R01560, EC 3.5.4.4). Catalysed by purine-nucleoside/S-methyl-5'-thioadenosine phosphorylase / adenosine deaminase: pgeF (KFK14_17845).
(5) Inosine <=> Hypoxanthine. Inosine + Orthophosphate <=> Hypoxanthine + alpha-D-Ribose 1-phosphate (R01863, EC 2.4.2.1). Catalysed by purine-nucleoside/S-methyl-5'-thioadenosine phosphorylase / adenosine deaminase: pgeF.
(6) Hypoxanthine <=> Xanthine. Hypoxanthine + NAD+ + H2O <=> Xanthine + NADH + H+ (R01768, EC 1.17.1.4). Catalysed by xanthine dehydrogenase YagR molybdenum-binding subunit: KFK14_17470, KFK14_19145; xanthine dehydrogenase YagS FAD-binding subunit: KFK14_17465, KFK14_19150; xanthine dehydrogenase YagT iron-sulfur-binding subunit: KFK14_19155.
(7) Xanthine <=> Urate. Xanthine + NAD+ + H2O <=> Urate + NADH + H+ (R02103, EC 1.17.1.4). Catalysed by xanthine dehydrogenase YagR molybdenum-binding subunit: KFK14_17470, KFK14_19145; xanthine dehydrogenase YagS FAD-binding subunit: KFK14_17465, KFK14_19150; xanthine dehydrogenase YagT iron-sulfur-binding subunit: KFK14_19155.

Guanine ribonucleotide biosynthesis, IMP => GDP,GTP (module M00050, complete in this genome)
(1) IMP <=> Xanthosine 5'-phosphate. IMP + NAD+ + H2O <=> Xanthosine 5'-phosphate + NADH + H+ (R01130, EC 1.1.1.205). Catalysed by IMP dehydrogenase: guaB (KFK14_08645).
(2) Xanthosine 5'-phosphate <=> GMP. ATP + Xanthosine 5'-phosphate + Ammonia <=> AMP + Diphosphate + GMP (R01230, EC 6.3.5.2). Catalysed by GMP synthase (glutamine-hydrolysing): KFK14_09615, guaA (KFK14_15950), KFK14_18775. Alternatively: ATP + Xanthosine 5'-phosphate + L-Glutamine + H2O <=> AMP + Diphosphate + GMP + L-Glutamate (R01231, EC 6.3.5.2). Catalysed by GMP synthase (glutamine-hydrolysing): KFK14_09615, guaA, KFK14_18775.
(3) GMP <=> GDP. ATP + GMP <=> ADP + GDP (R00332, EC 2.7.4.8). Catalysed by guanylate kinase: gmk (KFK14_02415).
(4) GDP <=> GTP. ATP + GDP <=> ADP + GTP (R00330, EC 2.7.4.6). Catalysed by nucleoside-diphosphate kinase: ndk.

Pyrimidine ribonucleotide biosynthesis, UMP => UDP/UTP,CDP/CTP (module M00052, complete in this genome)
(1) UMP <=> UDP. ATP + UMP <=> ADP + UDP (R00158, EC 2.7.4.22). Catalysed by uridylate kinase: KFK14_13560.
(2) UDP <=> UTP. ATP + UDP <=> ADP + UTP (R00156, EC 2.7.4.6). Catalysed by nucleoside-diphosphate kinase: ndk.
(3) UTP <=> CTP. ATP + UTP + Ammonia <=> ADP + Orthophosphate + CTP (R00571, EC 6.3.4.2). Catalysed by CTP synthase: KFK14_14605. Alternatively: ATP + UTP + L-Glutamine + H2O <=> ADP + Orthophosphate + CTP + L-Glutamate (R00573, EC 6.3.4.2). Catalysed by CTP synthase: KFK14_14605.
(4) CTP <=> CDP. ATP + CDP <=> ADP + CTP (R00570, EC 2.7.4.6). Catalysed by nucleoside-diphosphate kinase: ndk.

Ectoine biosynthesis, aspartate => ectoine (module M00033, complete in this genome)
(1) L-Aspartate <=> 4-Phospho-L-aspartate. Reaction R00480 (KFK14_00905, KFK14_03115), as in step 1 of module M00016.
(2) 4-Phospho-L-aspartate <=> L-Aspartate 4-semialdehyde. Reaction R02291 (KFK14_11595), as in step 2 of module M00016.
